Cardiolipin Biosynthesis CL(22:6(4Z,7Z,10Z,13Z,16Z,19Z)/18:1(9Z)/22:6(4Z,7Z,10Z,13Z,16Z,19Z)/18:1(9Z)) (SMP0030191, PW031069)

Organism: Homo sapiens
Category: Metabolic

Summary
Cardiolipin (CL) is an important component of the inner mitochondrial membrane where it constitutes about 20% of the total lipid composition. It is essential for the optimal function of numerous enzymes that are involved in mitochondrial energy metabolism. (Wikipedia) Cardiolipin biosynthesis occurs mainly in the mitochondria, but there also exists an alternative synthesis route for CDP-diacylglycerol that takes place in the endoplasmic reticulum. This second route may supplement this pathway. All membrane-localized enzymes are coloured dark green in the image. First, dihydroxyacetone phosphate (or glycerone phosphate) from glycolysis is used by the cytosolic enzyme glycerol-3-phosphate dehydrogenase [NAD(+)] to synthesize sn-glycerol 3-phosphate. Second, the mitochondrial outer membrane enzyme glycerol-3-phosphate acyltransferase esterifies an acyl-group to the sn-1 position of sn-glycerol 3-phosphate to form 1-acyl-sn-glycerol 3-phosphate (lysophosphatidic acid or LPA). Third, the enzyme 1-acyl-sn-glycerol-3-phosphate acyltransferase converts LPA into phosphatidic acid (PA or 1,2-diacyl-sn-glycerol 3-phosphate) by esterifying an acyl-group to the sn-2 position of the glycerol backbone. PA is then transferred to the inner mitochondrial membrane to continue cardiolipin synthesis. Fourth, magnesium-dependent phosphatidate cytidylyltransferase catalyzes the conversion of PA into CDP-diacylglycerol. Fifth, CDP-diacylglycerol--glycerol-3-phosphate 3-phosphatidyltransferase synthesizes phosphatidylglycerophosphate (PGP). Sixth, phosphatidylglycerophosphatase and protein-tyrosine phosphatase dephosphorylates PGP to form phosphatidylglycerol (PG). Last, cardiolipin synthase catalyzes the synthesis of cardiolipin by transferring a phosphatidyl group from a second CDP-diacylglycerol to PG. It requires a divalent metal cation cofactor.

Reactions and transport
1. NADH + Dihydroxyacetone phosphate + Hydrogen Ion => NAD + Glycerol 3-phosphate; catalyst: Glycerol-3-phosphate dehydrogenase [NAD(+)], cytoplasmic (GPD1)
2. Docosahexaenoyl-CoA + Glycerol 3-phosphate => Coenzyme A + LPA(22:6(4Z,7Z,10Z,13Z,16Z,19Z)/0:0); catalyst: Glycerol-3-phosphate acyltransferase 1, mitochondrial (GPAM)
3. Oleoyl-CoA + LPA(22:6(4Z,7Z,10Z,13Z,16Z,19Z)/0:0) => Coenzyme A + PA(22:6(4Z,7Z,10Z,13Z,16Z,19Z)/18:1(9Z)); catalyst: 1-acyl-sn-glycerol-3-phosphate acyltransferase epsilon (AGPAT5)
4. Cytidine triphosphate + PA(22:6(4Z,7Z,10Z,13Z,16Z,19Z)/18:1(9Z)) => CDP-DG(22:6(4Z,7Z,10Z,13Z,16Z,19Z)/18:1(9Z)) + Pyrophosphate; catalyst: Phosphatidate cytidylyltransferase 2 (CDS2); EC 2.7.7.41
5. CDP-DG(22:6(4Z,7Z,10Z,13Z,16Z,19Z)/18:1(9Z)) + Glycerol 3-phosphate => Cytidine monophosphate + PGP(22:6(4Z,7Z,10Z,13Z,16Z,19Z)/18:1(9Z)); catalyst: CDP-diacylglycerol--glycerol-3-phosphate 3-phosphatidyltransferase, mitochondrial (PGS1); EC 2.7.8.5
6. Water + PGP(22:6(4Z,7Z,10Z,13Z,16Z,19Z)/18:1(9Z)) => PG(22:6(4Z,7Z,10Z,13Z,16Z,19Z)/18:1(9Z)) + Phosphate; catalyst: Phosphatidylglycerophosphatase and protein-tyrosine phosphatase 1 (PTPMT1)
7. CDP-DG(22:6(4Z,7Z,10Z,13Z,16Z,19Z)/18:1(9Z)) + PG(22:6(4Z,7Z,10Z,13Z,16Z,19Z)/18:1(9Z)) => Cytidine monophosphate + CL(22:6(4Z,7Z,10Z,13Z,16Z,19Z)/18:1(9Z)/22:6(4Z,7Z,10Z,13Z,16Z,19Z)/18:1(9Z)); catalyst: Cardiolipin synthase (CRLS1)

Linked pathways
Glycolysis via Dihydroxyacetone phosphate

Proteins
Phosphatidate cytidylyltransferase 2 (CDS2, O95674); Cardiolipin synthase (CRLS1, Q9UJA2); CDP-diacylglycerol--glycerol-3-phosphate 3-phosphatidyltransferase, mitochondrial (PGS1, Q32NB8); Glycerol-3-phosphate acyltransferase 1, mitochondrial (GPAM, Q9HCL2); Glycerol-3-phosphate dehydrogenase [NAD(+)], cytoplasmic (GPD1, P21695); Phosphatidylglycerophosphatase and protein-tyrosine phosphatase 1 (PTPMT1, Q8WUK0); 1-acyl-sn-glycerol-3-phosphate acyltransferase epsilon (AGPAT5, Q9NUQ2)

Metabolites
CDP-DG(22:6(4Z,7Z,10Z,13Z,16Z,19Z)/18:1(9Z)); CL(22:6(4Z,7Z,10Z,13Z,16Z,19Z)/18:1(9Z)/22:6(4Z,7Z,10Z,13Z,16Z,19Z)/18:1(9Z)); Coenzyme A; Cytidine monophosphate; Cytidine triphosphate; Dihydroxyacetone phosphate; Docosahexaenoyl-CoA; Glycerol 3-phosphate; Hydrogen Ion; LPA(22:6(4Z,7Z,10Z,13Z,16Z,19Z)/0:0); NAD; NADH; Oleoyl-CoA; PA(22:6(4Z,7Z,10Z,13Z,16Z,19Z)/18:1(9Z)); PG(22:6(4Z,7Z,10Z,13Z,16Z,19Z)/18:1(9Z)); PGP(22:6(4Z,7Z,10Z,13Z,16Z,19Z)/18:1(9Z)); Phosphate; Pyrophosphate; Water

References
PMID 16678169, PMID 21173190, PMID 22409430, PMID 18238778, PMID 16460752, PMID 24549054, PMID 7772607, PMID 14702039, PMID 17974005